Cardiolipin Biosynthesis CL(16:0/18:2(9Z,12Z)/20:2(11Z,14Z)/20:2(11Z,14Z)) (SMP0206593)

Organism: Homo sapiens
Category: Metabolite Pathway / Metabolic

Reactions among these elements
1. Dihydroxyacetone phosphate + NADH => Glycerol 3-phosphate + NAD; enzyme: Glycerol-3-phosphate dehydrogenase [NAD(+)], cytoplasmic (GPD1)
2. LysoPA(16:0/0:0) + Linoleoyl-CoA => PA(16:0/18:2(9Z,12Z)) + Coenzyme A; enzyme: 1-Acyl-sn-glycerol-3-phosphate acyltransferase epsilon (AGPAT5)
3. Cytidine triphosphate + PA(16:0/18:2(9Z,12Z)) => Pyrophosphate + CDP-DG(16:0/18:2(9Z,12Z)); enzyme: Phosphatidate cytidylyltransferase 2 (CDS2)
4. CDP-DG(16:0/18:2(9Z,12Z)) + Glycerol 3-phosphate => PGP(16:0/18:2(9Z,12Z)) + Cytidine monophosphate; enzyme: CDP-diacylglycerol--glycerol-3-phosphate 3-phosphatidyltransferase, mitochondrial (PGS1)

Proteins
Glycerol-3-phosphate dehydrogenase [NAD(+)], cytoplasmic (GPD1, P21695); 1-Acyl-sn-glycerol-3-phosphate acyltransferase epsilon (AGPAT5, Q9NUQ2); Phosphatidate cytidylyltransferase 2 (CDS2, O95674); CDP-diacylglycerol--glycerol-3-phosphate 3-phosphatidyltransferase, mitochondrial (PGS1, Q32NB8); Glycerol-3-phosphate acyltransferase

Genes in the diagram
GPAM

Metabolites
CDP-DG(16:0/18:2(9Z,12Z)); Coenzyme A; Cytidine monophosphate; Cytidine triphosphate; Dihydroxyacetone phosphate; Glycerol 3-phosphate; Hydrogen Ion; Linoleoyl-CoA; LysoPA(16:0/0:0); NAD; NADH; PA(16:0/18:2(9Z,12Z)); PGP(16:0/18:2(9Z,12Z)); Pyrophosphate

Description
Cardiolipin (CL) is an important component of the inner mitochondrial membrane where it constitutes about 20% of the total lipid composition. It is essential for the optimal function of numerous enzymes that are involved in mitochondrial energy metabolism (Wikipedia). Cardiolipin biosynthesis occurs mainly in the mitochondria, but there also exists an alternative synthesis route for CDP-diacylglycerol that takes place in the endoplasmic reticulum. This second route may supplement this pathway. All membrane-localized enzymes are coloured dark green in the image. First, dihydroxyacetone phosphate (or glycerone phosphate) from glycolysis is used by the cytosolic enzyme glycerol-3-phosphate dehydrogenase [NAD(+)] to synthesize sn-glycerol 3-phosphate. Second, the mitochondrial outer membrane enzyme glycerol-3-phosphate acyltransferase esterifies an acyl-group to the sn-1 position of sn-glycerol 3-phosphate to form 1-acyl-sn-glycerol 3-phosphate (lysophosphatidic acid or LPA). Third, the enzyme 1-acyl-sn-glycerol-3-phosphate acyltransferase converts LPA into phosphatidic acid (PA or 1,2-diacyl-sn-glycerol 3-phosphate) by esterifying an acyl-group to the sn-2 position of the glycerol backbone. PA is then transferred to the inner mitochondrial membrane to continue cardiolipin synthesis. Fourth, magnesium-dependent phosphatidate cytidylyltransferase catalyzes the conversion of PA into CDP-diacylglycerol. Fifth, CDP-diacylglycerol--glycerol-3-phosphate 3-phosphatidyltransferase synthesizes phosphatidylglycerophosphate (PGP). Sixth, phosphatidylglycerophosphatase and protein-tyrosine phosphatase dephosphorylates PGP to form phosphatidylglycerol (PG). Last, cardiolipin synthase catalyzes the synthesis of cardiolipin by transferring a phosphatidyl group from a second CDP-diacylglycerol to PG. It requires a divalent metal cation cofactor.

References
PMID 16678169, PMID 21173190, PMID 22409430, PMID 16460752, PMID 24549054, PMID 7772607, PMID 14702039, PMID 17974005